Model Exported from COBRA Toolbox (hongzhonglu/yeast_GEM_multi_omics_analysis): Phenylalanine, tyrosine and tryptophan biosynthesis
Organism: Saccharomyces cerevisiae S288C
18 reactions and 14 genes.

1. 2-deoxy-D-arabino-heptulosonate 7-phosphate synthetase (r_0020)
   D-erythrose 4-phosphate + H2O + phosphoenolpyruvate => 7-phospho-2-dehydro-3-deoxy-D-arabino-heptonic acid + phosphate  (cytoplasm)
   Genes: ARO3 [YDR035W] or ARO4 [YBR249C]

2. 3-dehydroquinate synthase (r_0040)
   7-phospho-2-dehydro-3-deoxy-D-arabino-heptonic acid => 3-dehydroquinate + phosphate  (cytoplasm)
   Genes: ARO1 [YDR127W]

3. 3-dehydroquinate dehydratase (r_0039)
   3-dehydroquinate => 3-dehydroshikimate + H2O  (cytoplasm)
   Genes: ARO1 [YDR127W]

4. shikimate dehydrogenase (r_0996)
   3-dehydroshikimate + H+ + NADPH => NADP(+) + shikimate  (cytoplasm)
   Genes: ARO1 [YDR127W]

5. prephenate dehydrogenase (NADP) (r_0939)
   NADP(+) + prephenate => 3-(4-hydroxyphenyl)pyruvate + CO2 + NADPH  (cytoplasm)
   Genes: TYR1 [YBR166C]

6. tyrosine transaminase (r_2119)
   3-(4-hydroxyphenyl)pyruvate + L-alanine <=> L-tyrosine + pyruvate  (cytoplasm)
   Genes: ARO9 [YHR137W]

7. shikimate kinase (r_0997)
   ATP + shikimate => 3-phosphoshikimic acid + ADP + H+  (cytoplasm)
   Genes: ARO1 [YDR127W]

8. 3-phosphoshikimate 1-carboxyvinyltransferase (r_0065)
   3-phosphoshikimic acid + phosphoenolpyruvate => 5-O-(1-carboxyvinyl)-3-phosphoshikimic acid + phosphate  (cytoplasm)
   Genes: ARO1 [YDR127W]

9. chorismate synthase (r_0279)
   5-O-(1-carboxyvinyl)-3-phosphoshikimic acid => chorismate + phosphate  (cytoplasm)
   Genes: ARO2 [YGL148W]

10. anthranilate synthase (r_0203)
   chorismate + L-glutamine => anthranilate + H+ + L-glutamate + pyruvate  (cytoplasm)
   Genes: TRP2 [YER090W] and TRP3 [YKL211C]

11. anthranilate phosphoribosyltransferase (r_0202)
   anthranilate + PRPP => diphosphate + N-(5-phospho-beta-D-ribosyl)anthranilate  (cytoplasm)
   Genes: TRP4 [YDR354W]

12. phosphoribosylanthranilate isomerase (r_0913)
   N-(5-phospho-beta-D-ribosyl)anthranilate => 1-(2-carboxyphenylamino)-1-deoxy-D-ribulose 5-phosphate  (cytoplasm)
   Genes: TRP1 [YDR007W]

13. indole-3-glycerol-phosphate synthase (r_0566)
   1-(2-carboxyphenylamino)-1-deoxy-D-ribulose 5-phosphate + H+ => 1-C-(indol-3-yl)glycerol 3-phosphate + CO2 + H2O  (cytoplasm)
   Genes: TRP3 [YKL211C]

14. tryptophan synthase (indoleglycerol phosphate) (r_1055)
   1-C-(indol-3-yl)glycerol 3-phosphate + L-serine => glyceraldehyde 3-phosphate + H2O + L-tryptophan  (cytoplasm)
   Genes: TRP5 [YGL026C]

15. tryptophan transaminase (r_1056)
   2-oxoglutarate + L-tryptophan => indole-3-pyruvate + L-glutamate  (cytoplasm)
   Genes: ARO8 [YGL202W]

16. phenylalanine transaminase (r_0851)
   2-oxoglutarate + L-phenylalanine <=> keto-phenylpyruvate + L-glutamate  (cytoplasm)
   Genes: ARO8 [YGL202W]
   Note: MetaNetX ID curated (PR #220)

17. chorismate mutase (r_0278)
   chorismate => prephenate  (cytoplasm)
   Genes: ARO7 [YPR060C]

18. prephenate dehydratase (r_0938)
   H+ + prephenate => CO2 + H2O + keto-phenylpyruvate  (cytoplasm)
   Genes: PHA2 [YNL316C]
   Note: MetaNetX ID curated (PR #220)

Genes: ARO3, ARO4, ARO1, TRP4, TRP2, TRP3, ARO7, ARO2, ARO8, TRP1, PHA2, TYR1, TRP5, ARO9